Gut microbiome atlas model msp_1747: Fatty Acid Degradation
Organism: Faecalicatena fissicatena (metagenomic species pangenome msp_1747)
10 reactions.
The model file names no subsystems; reactions are grouped by the subsystem or pathway that their identifiers have in BiGG, VMH, KEGG or MetaCyc, so a group may be only a fragment of its pathway.

1. Acetyl-CoA:acetyl-CoA C-acetyltransferase, EC 2.3.1.16, 2.3.1.9
   CoA + Acetoacetyl-CoA → 2 Acetyl-CoA  (cytosol)

2. Palmitoyl-CoA:oxygen 2-oxidoreductase, EC 1.3.3.6, 1.3.99.3, 1.3.99.13, 1.3.99.-
   FADH2 + (2E)-Hexadecenoyl-CoA → FAD + Palmitoyl-CoA  (cytosol)

3. (S)-3-Hydroxybutanoyl-CoA hydro-lyase, EC 4.2.1.17
   (S)-3-Hydroxybutyryl-CoA ⇌ H2O + Crotonyl-CoA  (cytosol)

4. Butanoyl-CoA:oxygen 2-oxidoreductase, EC 1.3.3.6, 1.3.99.2, 1.3.99.3, 1.3.99.-
   Crotonyl-CoA + FADH2 → FAD + Butyryl-CoA  (cytosol)

5. Octanoyl-CoA:oxygen 2-oxidoreductase, EC 1.3.3.6, 1.3.99.3, 1.3.99.13, 1.3.99.-
   FADH2 + (2E)-Octenoyl-CoA → FAD + Octanoyl-CoA  (cytosol)

6. Lauroyl-CoA:(acceptor) 2,3-oxidoreductase, EC 1.3.3.6, 1.3.99.3, 1.3.99.13, 1.3.99.-
   FADH2 + (2E)-Dodecenoyl-CoA → FAD + Lauroyl-CoA  (cytosol)

7. Tetradecanoyl-CoA:(acceptor) 2,3-oxidoreductase, EC 1.3.3.6, 1.3.99.3, 1.3.99.13, 1.3.99.-
   FADH2 + (2E)-Tetradecenoyl-CoA → FAD + Myristoyl-CoA  (cytosol)

8. Hexanoyl-CoA:(acceptor) 2,3-oxidoreductase, EC 1.3.3.6, 1.3.99.2, 1.3.99.3, 1.3.99.13, 1.3.99.-
   FADH2 + (2E)-Hexenoyl-CoA → FAD + Hexanoyl-CoA  (cytosol)

9. Decanoyl-CoA:(acceptor) 2,3-oxidoreductase, EC 1.3.3.6, 1.3.99.3, 1.3.99.13, 1.3.99.-
   FADH2 + (2E)-Decenoyl-CoA → FAD + Decanoyl-CoA  (cytosol)

10. primary_alcohol:NAD+ oxidoreductase, EC 1.1.1.1, 1.1.1.71
   NADH + H+ + RCHO → NAD + 1-Alcohol  (cytosol)